# Cationic antimicrobial peptide (CAMP) resistance - Cronobacter malonaticus CMCC45402
KEGG pathway csi01503
Organism: Cronobacter malonaticus CMCC45402 (Prokaryotes > Bacteria > Enterobacteria > Cronobacter)
Derived from the reference map by orthology, which does not show that the pathway is active here.
Class: Human Diseases > Drug resistance: antimicrobial

Interactions and regulation (reference wiring, genes placed by orthology)
- Key: -> activation, -| inhibition, => induced expression, =| repressed expression, --- binding, -+- dissociation, ..> indirect effect, -/- lost interaction, ... state change.
- C18G peptide -> P262_03417 [phoQ]
- P262_03417 [phoQ] -> P262_03416 [phoP]
- P262_03416 [phoP] => P262_04048 [pagP]
- P262_05264 [basS] -> P262_05263 [basR]
- P262_05263 [basR] => P262_03144 [eptA]
- P262_02609 [sapA] --- P262_02607 [sapB]
- P262_02604 [sapD] --- P262_02607 [sapB]
- P262_02603 [sapF] --- P262_02606 [sapC]
- P262_04635 [cutF] -> P262_05627 [cpxA]
- P262_05627 [cpxA] -> P262_05626 [cpxR]
- P262_05626 [cpxR] => P262_01125 [amiABC]/P262_00697 [amiABC]/P262_01567 [amiABC]; P262_03434 [ldtA_B_C_E]; P262_04683 [degP]; P262_05735 [dsbA]; P262_00443 [PPIA]; P262_02874 [marA]
- P262_02874 [marA] => P262_04186 [acrA]; P262_04188 [acrB]; P262_00954 [tolC]
- P262_04186 [acrA] --- P262_04188 [acrB]
- the complex of P262_04186 [acrA] + P262_04188 [acrB] --- P262_00954 [tolC]
- P262_04654 [lpxA] -> KDO2-lipid A

Genes
- P262_03417: sensor protein PhoQ [K07637; EC 2.7.13.3]
- P262_03416: phoP protein [K07660]
- P262_00236: phosphoethanolamine transferase [K12975; EC 2.7.8.42]
- P262_04048: phospholipid:lipid A palmitoyltransferase [K12973; EC 2.3.1.251]
- P262_05264: sensor protein BasS/PmrB [K07643; EC 2.7.13.3]
- P262_05263: DNA-binding transcriptional regulator BasR [K07771]
- P262_03144: putative metal dependent hydrolase [K03760; EC 2.7.8.43]
- P262_02609: sapA protein [K19226]
- P262_02607: hypothetical protein [K19227]
- P262_02606: antimicrobial peptide ABC transporter permease SapC [K19228]
- P262_02604: hypothetical protein [K19229]
- P262_02603: antimicrobial peptide ABC system ATP-binding protein SapF [K19230]
- P262_04635: lipoprotein involved with copper homeostasis and adhesion [K06079]
- P262_05627: two-component sensor protein [K07640; EC 2.7.13.3]
- P262_05626: DNA-binding transcriptional regulator CpxR [K07662]
- P262_01125: amiC protein [K01448; EC 3.5.1.28]
- P262_00697: N-acetylmuramoyl-l-alanine amidase II [K01448; EC 3.5.1.28]
- P262_01567: N-acetylmuramoyl-l-alanine amidase I [K01448; EC 3.5.1.28]
- P262_03434: hypothetical protein [K19236]
- P262_04683: serine endoprotease [K04771; EC 3.4.21.107]
- P262_05735: periplasmic protein disulfide isomerase I [K03673; EC 1.8.4.15]
- P262_00443: peptidyl-prolyl cis-trans isomerase A (rotamase A) [K03767; EC 5.2.1.8]
- P262_02874: DNA-binding transcriptional activator MarA [K13632]
- P262_04186: acriflavine resistance protein A [K03585]
- P262_04188: hypothetical protein [K18138]
- P262_00954: outer membrane channel protein [K12340]
- P262_04654: Acyl-[acyl-carrier-protein]--UDP-N-acetylglucosamine O-acyltransferase [K00677; EC 2.3.1.129]
